Isoquinoline alkaloid biosynthesis in Bacillus cereus BAG5O 1
Subsystem of AGORA2 Bacillus cereus BAG5O 1, a genome-scale metabolic model of Bacillus cereus BAG5O 1, version 2.01. It holds 3 reactions and 3 genes.

reaction | equation | compartment | EC | gene rule | PMID
SALMMT: S-Adenosyl-L-methionine:unsaturated-phospholipid methyltransferase | S-Adenosyl-L-methionine + Phospholipid olefinic fatty acid <-> S-Adenosyl-L-homocysteine + H+ + Phospholipid methylene fatty acid | cytosol | - | IEC_RS03790 | -
SAMAMAMT: S-Adenosyl-L-methionine: Avermectin B2a aglycone methyltransferase | Avermectin B2a aglycone + S-Adenosyl-L-methionine <-> S-Adenosyl-L-homocysteine + Avermectin A2a aglycone + H+ | cytosol | - | WP_000428841.1 or IEC_RS02235 | -
SAMCYSMT: S-adenosyl-L-homocysteine:Norgalanthamine N-methyltransferase | S-Adenosyl-L-methionine + Epinorgalanthamine <-> S-Adenosyl-L-homocysteine + Galanthamine + H+ | cytosol | - | IEC_RS02235 or WP_000428841.1 | -